AGORA 1.03 Butyricimonas synergistica DSM 23225: Terpenoid backbone biosynthesis
Organism: Butyricimonas synergistica DSM 23225
11 reactions and 7 genes.

reaction | equation | compartment | EC | gene rule | PMID
1-deoxy-D-xylulose 5-phosphate synthase | Glyceraldehyde 3-phosphate + H+ + pyruvate -> CO2 + 1-deoxy-D-xylulose 5-phosphate | cytosol | 2.2.1.7 | 1121129.3.peg.2157 | -
1-deoxy-D-xylulose reductoisomerase, reversible | 1-deoxy-D-xylulose 5-phosphate + H+ + NADPH <-> 2-C-methyl-D-erythritol 4-phosphate + NADP+ | cytosol | - | g.29568.CDS.2210 | -
2-C-methyl-D-erythritol 4-phosphate cytidylyltransferase | 2-C-methyl-D-erythritol 4-phosphate + CTP + H+ -> 4-(cytidine 5-diphospho)-2-C-methyl-D-erythritol + Diphosphate | cytosol | 2.7.7.60 | g.29568.CDS.2351 | -
4-(cytidine 5-diphospho)-2-C-methyl-D-erythritol kinase | 4-(cytidine 5-diphospho)-2-C-methyl-D-erythritol + ATP -> 2-phospho-4-(cytidine 5-diphospho)-2-C-methyl-D-erythritol + ADP + H+ | cytosol | 2.7.1.148 | g.29568.CDS.1197 | -
2-C-methyl-D-erythritol 2,4-cyclodiphosphate synthase | 2-phospho-4-(cytidine 5-diphospho)-2-C-methyl-D-erythritol -> 2-C-methyl-D-erythritol 2,4-cyclodiphosphate + CMP | cytosol | 4.6.1.12 | g.29568.CDS.2009 | -
2C-methyl-D-erythritol 2,4 cyclodiphosphate dehydratase | 2-C-methyl-D-erythritol 2,4-cyclodiphosphate + NADH -> 1-hydroxy-2-methyl-2-(E)-butenyl 4-diphosphate + H2O + NAD+ | cytosol | - | g.29568.CDS.1793 | -
1-hydroxy-2-methyl-2-(E)-butenyl 4-diphosphate reductase (dmpp) | 1-hydroxy-2-methyl-2-(E)-butenyl 4-diphosphate + H+ + NADH -> Dimethylallyl diphosphate + H2O + NAD+ | cytosol | 1.17.1.2 | g.29568.CDS.566 | -
4-hydroxy-3-methylbut-2-enyl diphosphate reductase (NADP), reversible | 1-hydroxy-2-methyl-2-(E)-butenyl 4-diphosphate + H+ + NADPH <-> Dimethylallyl diphosphate + H2O + NADP+ | cytosol | - | g.29568.CDS.566 | -
1-hydroxy-2-methyl-2-(E)-butenyl 4-diphosphate reductase (ipdp) | 1-hydroxy-2-methyl-2-(E)-butenyl 4-diphosphate + H+ + NADH -> H2O + Isopentenyl diphosphate + NAD+ | cytosol | 1.17.1.2 | g.29568.CDS.566 | -
prenyl transferase | Farnesyl diphosphate + 4 Isopentenyl diphosphate -> all-trans-Heptaprenyl diphosphate + 4 Diphosphate | cytosol | - | - | -
isopentenyl-diphosphateNAD(P)+ oxidoreductase | 1-hydroxy-2-methyl-2-(E)-butenyl 4-diphosphate + H+ + NADPH -> H2O + Isopentenyl diphosphate + NADP+ | cytosol | - | g.29568.CDS.566 | -

Genes: g.29568.CDS.1197, g.29568.CDS.566, g.29568.CDS.2210, 1121129.3.peg.2157, g.29568.CDS.1793, g.29568.CDS.2009, g.29568.CDS.2351